m9-EX_glc__D_e:10.0-EX_glu__L_e:8.33Context_Model (extrevaro/e-merlin): genome-scale metabolic model of Escherichia coli str. K-12 substr. MG1655
File m9-EX_glc__D_e:10.0-EX_glu__L_e:8.33Context_Model.xml in the GitHub repository extrevaro/e-merlin.

The model has 1543 reactions, 1805 metabolites and 980 genes. Metabolites by compartment: cytosol 1039, periplasm 442, extracellular space 324.
The model file names no subsystems; reactions are grouped by the subsystem or pathway that their identifiers have in BiGG, VMH, KEGG or MetaCyc, so a group may be only a fragment of its pathway.

Subsystems (reactions, genes):
- Transport, Outer Membrane Porin: 270, 7
- Transport, Inner Membrane: 187, 133
- Cofactor and Prosthetic Group Biosynthesis: 166, 154
- Glycerophospholipid metabolism: 144, 17
- Cell Envelope Biosynthesis: 106, 41
- Alternate Carbon Metabolism: 104, 100
- Nucleotide Salvage Pathway: 87, 52
- Lipopolysaccharide Biosynthesis / Recycling: 51, 49
- Inorganic Ion Transport and Metabolism: 41, 51
- Membrane Lipid Metabolism: 37, 14
- Oxidative Phosphorylation: 31, 72
- Arginine and proline metabolism: 29, 32
- Exchange and demand reactions: 26, 0
- Purine and Pyrimidine Biosynthesis: 24, 22
- Murein Recycling: 20, 16
- Tyrosine, Tryptophan, and Phenylalanine Metabolism: 19, 22
- Glycolysis / Gluconeogenesis: 19, 29
- Valine, leucine, and isoleucine metabolism: 16, 15
- Threonine and Lysine Metabolism: 15, 17
- Citric Acid Cycle: 12, 21
- Cysteine Metabolism: 12, 24
- Pentose phosphate pathway: 12, 15
- Murein Biosynthesis: 12, 10
- Methionine Metabolism: 10, 12
- Histidine metabolism: 10, 9
- Nitrogen metabolism: 9, 12
- Pyruvate metabolism: 8, 21
- tRNA charging: 8, 8
- Glycine and Serine Metabolism: 8, 10
- Alanine and Aspartate Metabolism: 7, 10
- Reactions with no subsystem: 5, 10
- Folate Metabolism: 5, 4
- Glutamate metabolism: 5, 9
- Anaplerotic Reactions: 5, 6
- Intracellular demand: 4, 0
- Biomass and maintenance functions: 3, 2
- Methylglyoxal Metabolism: 3, 6
- ROS Detoxification: 2, 4
- Glyoxylate Metabolism: 2, 2
- Benzoate degradation: 1, 1
- Transport, Outer Membrane: 1, 4
- Glycine, serine and threonine metabolism: 1, 1
- Alternate Carbon and Nitrogen source, Amines and Polyamines Metabolism: 1, 1
- Other Amino Acid Metabolism: 1, 1
- Butanoate metabolism: 1, 2
- Glutathione metabolism: 1, 1
- Selenoamino acid metabolism: 1, 1
- Cofactor and Prosthetic Group Metabolism: 1, 4

Biomass reaction E. coli biomass objective function (iJO1366) - WT - with 53.95 GAM estimate: 0.000223 10-Formyltetrahydrofolate [cytosol] + 0.000223 5-Methyltetrahydrofolate [cytosol] + 0.000279 Acetyl-CoA [cytosol] + 0.000223 2-Demethylmenaquinol 8 [cytosol] + 2.5e-05 [2Fe-2S] iron-sulfur cluster [cytosol] + 0.000223 Adenosylcobalamin [cytosol] + 0.000248 [4Fe-4S] iron-sulfur cluster [cytosol] + 0.499149 L-Alanine [cytosol] + 0.000223 S-Adenosyl-L-methionine [cytosol] + 0.28742 L-Arginine [cytosol] + 0.000223 Flavin adenine dinucleotide oxidized [cytosol] + 0.234232 L-Asparagine [cytosol] + 0.129799 CTP C9H12N3O14P3 [cytosol] + 0.000674 Copper [cytosol] + 0.234232 L-Aspartate [cytosol] + 0.006388 Fe2+ [cytosol] + 0.007428 Iron (Fe3+) [cytosol] + 0.088988 L-Cysteine [cytosol] + 54.12 ATP C10H12N5O13P3 [cytosol] + 0.024805 DATP C10H12N5O12P3 [cytosol] + 0.000116 Bis-molybdopterin guanine dinucleotide [cytosol] + 2e-06 Biotin [cytosol] + 0.025612 DCTP C9H12N3O13P3 [cytosol] + 0.004952 Calcium [cytosol] + 0.025612 DGTP C10H12N5O13P3 [cytosol] + 0.000223 Chorismate [cytosol] + 0.004952 Chloride [cytosol] + 0.000168 Coenzyme A [cytosol] + 2.4e-05 Co2+ [cytosol] + 0.255712 L-Glutamine [cytosol] + 0.255712 L-Glutamate [cytosol] + 0.024805 DTTP C10H13N2O14P3 [cytosol] + 0.595297 Glycine [cytosol] + 0.154187 Glycogen C6H10O5 [cytosol] + 0.000223 Enterochelin [cytosol] + 0.437778 L-Leucine [cytosol] + 3e-06 Lipoate (protein bound) [cytosol] + 0.333448 L-Lysine [cytosol] + 0.000223 Reduced glutathione [cytosol] + 0.209121 GTP C10H12N5O14P3 [cytosol] + 3.1e-05 Malonyl CoA C24H33N7O19P3S [cytosol] + 48.7529 H2O [cytosol] + 0.149336 L-Methionine [cytosol] + 0.000223 Heme O C49H56FeN4O5 [cytosol] + 0.008253 Magnesium [cytosol] + 0.000223 5,10-Methylenetetrahydrofolate [cytosol] + 0.092056 L-Histidine [cytosol] + 0.000658 Manganese [cytosol] + 0.012366 Phosphatidylethanolamine (dihexadecanoyl, n-C16:0) [cytosol] + 0.009618 Phosphatidylethanolamine (dihexadec-9enoyl, n-C16:1) [cytosol] + 7e-06 Molybdate [cytosol] + 0.004957 Phosphatidylethanolamine (dioctadec-11-enoyl, n-C18:1) [cytosol] + 7e-06 Molybdopterin cytosine dinucleotide [cytosol] + 7e-06 Molybdopterin guanine dinucleotide [cytosol] + 0.000223 Menaquinol 8 [cytosol] + 0.005707 Phosphatidylglycerol (dihexadecanoyl, n-C16:0) [cytosol] + 0.004439 Phosphatidylglycerol (dihexadec-9-enoyl, n-C16:1) [cytosol] + 0.002288 Phosphatidylglycerol (dioctadec-11-enoyl, n-C18:1) [cytosol] + 0.001787 Nicotinamide adenine dinucleotide [cytosol] + 4.5e-05 Nicotinamide adenine dinucleotide - reduced [cytosol] + 0.180021 L-Phenylalanine [cytosol] + 0.000112 Nicotinamide adenine dinucleotide phosphate [cytosol] + 0.000335 Nicotinamide adenine dinucleotide phosphate - reduced [cytosol] + 0.000223 Protoheme C34H30FeN4O4 [cytosol] + 0.012379 Ammonium [cytosol] + 0.282306 L-Isoleucine [cytosol] + 0.000307 Nickel [cytosol] + 0.214798 L-Proline [cytosol] + 0.18569 Potassium [cytosol] + 0.03327 Putrescine [cytosol] + 0.000223 Pyridoxal 5'-phosphate [cytosol] + 0.000223 Ubiquinol-8 [cytosol] + 0.140101 UTP C9H11N2O15P3 [cytosol] + 0.000223 5,6,7,8-Tetrahydrofolate [cytosol] + 0.411184 L-Valine [cytosol] + 0.000223 Thiamine diphosphate [cytosol] + 0.246506 L-Threonine [cytosol] + 0.000223 Riboflavin C17H20N4O6 [cytosol] + 0.000324 Zinc [cytosol] + 0.209684 L-Serine [cytosol] + 0.000223 Siroheme C42H36FeN4O16 [cytosol] + 0.004126 Sulfate [cytosol] + 0.006744 Spermidine [cytosol] + 0.055234 L-Tryptophan [cytosol] + 9.8e-05 Succinyl-CoA [cytosol] + 0.133993 L-Tyrosine [cytosol] + 5.5e-05 Undecaprenyl diphosphate [cytosol] + 0.008151 Core oligosaccharide lipid A [extracellular space] + 0.002944 Cardiolipin (tetrahexadecanoyl, n-C16:0) [periplasm] + 0.00229 Cardiolipin (tetrahexadec-9-enoyl, n-C16:1) [periplasm] + 0.00118 Cardiolipin (tetraoctadec-11-enoyl, n-C18:1) [periplasm] + 0.005381 Two linked disacharide tetrapeptide murein units (uncrosslinked, middle of chain) [periplasm] + 0.005448 Two disacharide linked murein units, tetrapeptide corsslinked tetrapeptide (A2pm->D-ala) (middle of chain) [periplasm] + 0.000673 Three disacharide linked murein units (tetrapeptide crosslinked tetrapeptide (A2pm->D-ala) & tetrapeptide corsslinked tetrapeptide (A2pm->D-ala)) (middle of chain) [periplasm] + 0.031798 Phosphatidylethanolamine (dihexadecanoyl, n-C16:0) [periplasm] + 0.024732 Phosphatidylethanolamine (dihexadec-9enoyl, n-C16:1) [periplasm] + 0.012747 Phosphatidylethanolamine (dioctadec-11-enoyl, n-C18:1) [periplasm] + 0.004892 Phosphatidylglycerol (dihexadecanoyl, n-C16:0) [periplasm] + 0.003805 Phosphatidylglycerol (dihexadec-9-enoyl, n-C16:1) [periplasm] + 0.001961 Phosphatidylglycerol (dioctadec-11-enoyl, n-C18:1) [periplasm] + 0.001345 Two linked disacharide tripeptide murein units (uncrosslinked, middle of chain) [periplasm] + 0.000605 Two disacharide linked murein units, tripeptide crosslinked tetrapeptide (A2pm->D-ala) (middle of chain) [periplasm] => 53.95 ADP C10H12N5O10P2 [cytosol] + 53.95 H+ [cytosol] + 53.9459 Phosphate [cytosol] + 0.749831 Diphosphate [cytosol]